Mycolic acid biosynthesis - Vibrio sp. dhg
KEGG pathway vid00074
Organism: Vibrio sp. dhg (Prokaryotes > Bacteria > other Gammaproteobacteria > Vibrio)
Genes are placed on KEGG's reference pathway by orthology. The organism may not use every step.
Only part of this genome's gene assignments is listed here.
Class: Metabolism > Lipid metabolism

Mycolic acids are alpha-alkyl, beta-hydroxy long-chain fatty acids, which are essential components of the cell walls of mycobacteria and related bacteria such as Nocardia and Rhodococcus. The structures of mycolic acids are composed of a meromycolic chain and an alpha-branch. Functional groups and carbon chain lengths vary depending on the genus, species and strain levels of bacteria. Corynebacteria also synthesize mycolic acids, called corynomycolic acids, which are shorter and less modified than mycobacterial mycolic acids. In mycobacteria, the biosynthetic pathway starts with de novo synthesis and elongation of fatty acids by FAS I and FAS II, respectively. FAS II products undergo further elongation, desaturation and modification to produce meromycolic acids, while carboxylation of very-long-chain acyl-CoA further elongated by FAS I yields carboxyacyl-CoA (alpha-branch). Mycolic beta-ketoester formed by condensation of the activated meromycolic chain and the carboxylated acyl chain, upon reduction, leads to the mature mycolate, TMM (trehalose monomycolate). Mycolyltransferase (Ag85) then catalyzes the transfer of a mycolate from TMM to the cell wall arabinogalactan and to other TMMs to form mAGP and TDM (trehalose dimycolate), respectively.

Reactions:
- Malonyl-CoA + Acyl-carrier protein => Malonyl-[acyl-carrier protein]. Malonyl-CoA + Acyl-carrier protein <=> CoA + Malonyl-[acyl-carrier protein] (R01626, EC 2.3.1.39). Catalysed by [acyl-carrier-protein] S-malonyltransferase: fabD (DBX26_09575).
- Apo-[acyl-carrier protein] => Acyl-carrier protein. CoA + Apo-[acyl-carrier protein] <=> Adenosine 3',5'-bisphosphate + Acyl-carrier protein (R01625, EC 2.7.8.7). Catalysed by holo-[acyl-carrier protein] synthase: DBX26_12590; enterobactin synthetase component D / holo-[acyl-carrier protein] synthase: DBX26_04345.
